One subsystem of BbigeminaBOND (maureencarey/paradigm), a genome-scale metabolic model of an organism or community that the file does not name: 4 reactions and 5 genes.
The model file names no subsystems; reactions are grouped by the subsystem or pathway that their identifiers have in BiGG, VMH, KEGG or MetaCyc, so a group may be only a fragment of its pathway.

reaction | equation | compartment | EC | gene rule | PMID
MDH4 | L-Malate + Menaquinone 6 => Menaquinol 6 + Oxaloacetate | cytoplasm | 1.1.99.16 | BBBOND_0301940-t26_1-p1 | -
Oxoglutarate dehydrogenase (lipoamide) | 2-Oxoglutarate + H+ + Lipoamide => CO2 + S Succinyldihydrolipoamide | cytoplasm | 1.2.4.2 | BBBOND_0206910-t26_1-p1 | -
2-oxoglutarate dehydrogenase E2 component | Coenzyme A + H+ + S Succinyldihydrolipoamide => Dihydrolipoamide + Succinyl-CoA | cytoplasm | 2.3.1.61 | BBBOND_0210130-t26_1-p1 | -
Pyruvate dehydrogenase (dihydrolipoamide dehydrogenase) reversible | Dihydrolipoamide + Nicotinamide adenine dinucleotide => H+ + Lipoamide + Nicotinamide adenine dinucleotide - reduced | cytoplasm | 1.8.1.4 | BBBOND_0305740-t26_1-p1 or BBBOND_0401000-t26_1-p1 | -

Subsystem: TCA cycle